Valine, leucine and isoleucine biosynthesis in Streptococcus mutans B04Sm5
Subsystem of 1225197.5 (emmamglass/PATHGENN), a genome-scale metabolic model of Streptococcus mutans B04Sm5. It holds 17 reactions and 12 genes.
The model file names no subsystems; reactions are grouped by the subsystem or pathway that their identifiers have in BiGG, VMH, KEGG or MetaCyc, so a group may be only a fragment of its pathway.
Identifiers like smc:SmuNN2025_0653 are KEGG genes, often of other species, which seem to stand in for this genome's matching genes.

1. (S)-2-acetolactate pyruvate-lyase (carboxylating) (rxn30334_c), EC 2.2.1.6, 4.1.3.18
   2 Pyruvate + H+ => CO2 + (2S)-2-hydroxy-2-methyl-3-oxobutanoate  (cytosol)
   Genes: smc:SmuNN2025_0653 or smu:SMU_232 or smu:SMU_231

2. (R)-2,3-Dihydroxy-3-methylbutanoate:NADP+ oxidoreductase (isomerizing) (rxn35351_c), EC 1.1.1.86
   NADPH + H+ + (2S)-2-hydroxy-2-methyl-3-oxobutanoate <=> NADP + (2R)-2,3-dihydroxy-3-methylbutanoate  (cytosol)
   Genes: smu:SMU_233

3. (R)-2,3-Dihydroxy-3-methylbutanoate hydro-lyase (rxn35527_c), EC 4.2.1.9
   (2R)-2,3-dihydroxy-3-methylbutanoate => 3-Methyl-2-oxobutanoate + H2O  (cytosol)
   Genes: smc:SmuNN2025_1864

4. 2-Isopropylmalate Synthase (rxn30151_c), EC 2.3.3.13, 4.1.3.12
   H2O + Acetyl-CoA + 3-Methyl-2-oxobutanoate => 2-Isopropylmalate + CoA + H+  (cytosol)
   Genes: smj:SMULJ23_0719 or ere:EUBREC_2332

5. Isopropylmalate Isomerase (rxn27543_c), EC 4.2.1.33
   2-Isopropylmalate <=> 2-Isopropylmaleate + H2O  (cytosol)
   Genes: smu:SMU_1382 or smu:SMU_1381

6. Isopropylmalate Isomerase (rxn33015_c), EC 4.2.1.33
   3-Isopropylmalate <=> H2O + 2-Isopropylmaleate  (cytosol)
   Genes: smu:SMU_1382 or smu:SMU_1381

7. Valine--Pyruvate Aminotransferase (rxn29946_c), EC 2.6.1.66
   L-Valine + Pyruvate <=> L-Alanine + 3-Methyl-2-oxobutanoate  (cytosol)
   Genes: lrn:CMV25_06685 or smut:SMUGS5_08205

8. (S)-2-Acetolactate methylmutase (rxn32500_c), EC 1.1.1.86, 5.4.99.3
   (2S)-2-hydroxy-2-methyl-3-oxobutanoate <=> 2-Oxo-3-hydroxyisovalerate  (cytosol)
   Genes: smu:SMU_233

9. (R)-2,3-Dihydroxy-3-methylbutanoate:NADP+ oxidoreductase (rxn31783_c), EC 1.1.1.86
   NADP + 2,3-Dihydroxy-isovalerate <=> NADPH + H+ + 2-Oxo-3-hydroxyisovalerate  (cytosol)
   Genes: smu:SMU_233

10. Dihydroxy-Acid Dehydratase (rxn27818_c), EC 4.2.1.9
   2,3-Dihydroxy-3-methylvalerate => 3MOP + H2O  (cytosol)
   Genes: smc:SmuNN2025_1864

11. (R)-2-Methylmalate Hydro-Lyase (rxn32196_c), EC 4.2.1.35
   D-Citramalate <=> H2O + Citraconate  (cytosol)
   Genes: smu:SMU_1382 or smu:SMU_1381

12. 2-methylmaleate hydratase (rxn33387_c)
   Citraconate + H2O <=> D-erythro-3-Methylmalate  (cytosol)
   Genes: smu:SMU_1382 or smu:SMU_1381

13. (2R,3S)-3-methylmalate:NAD+ oxidoreductase (rxn32091_c), EC 1.1.1.85
   NAD + D-erythro-3-Methylmalate => NADH + CO2 + 2-Oxobutyrate  (cytosol)
   Genes: smc:SmuNN2025_0726

14. Acetolactate Synthase (rxn27667_c), EC 2.2.1.6
   Pyruvate + H+ + 2-Oxobutyrate <=> CO2 + 2-Aceto-2-hydroxybutanoate  (cytosol)
   Genes: smc:SmuNN2025_0653 or smu:SMU_232 or smu:SMU_231

15. (S)-2-Aceto-2-hydroxybutanoate:NADP+ oxidoreductase (isomerizing) (rxn32798_c), EC 1.1.1.86, 5.4.99.3
   2-Aceto-2-hydroxybutanoate <=> (R)-3-Hydroxy-3-methyl-2-oxopentanoate  (cytosol)
   Genes: smu:SMU_233

16. (R)-2,3-Dihydroxy-3-methylpentanoate:NADP+ oxidoreductase (rxn31982_c), EC 1.1.1.86
   NADP + 2,3-Dihydroxy-3-methylvalerate <=> NADPH + H+ + (R)-3-Hydroxy-3-methyl-2-oxopentanoate  (cytosol)
   Genes: smu:SMU_233

17. (2R,3S)-3-isopropylmalate:NAD+ oxidoreductase (rxn37956_c), EC 1.1.1.85
   NAD + 3-Isopropylmalate <=> 2-isopropyl-3-oxosuccinate + NADH + H+  (cytosol)
   Genes: smc:SmuNN2025_0726

Genes: smc:SmuNN2025_0653, smu:SMU_232, smu:SMU_231, smc:SmuNN2025_1864, smj:SMULJ23_0719, ere:EUBREC_2332, lrn:CMV25_06685, smut:SMUGS5_08205, smu:SMU_1382, smu:SMU_1381, smu:SMU_233, smc:SmuNN2025_0726